Organism: Homo sapiens
Category: Metabolite Pathway / Metabolic

## Description
A triglyceride (TG, triacylglycerol, TAG, or triacylglyceride) is an ester derived from glycerol and three fatty acids. Triglycerides are the main constituents of body fat in humans and other animals, as well as vegetable fat. They are also present in the blood to enable the bidirectional transference of adipose fat and blood glucose from the liver, and are a major component of human skin oils. (Wikipedia) De novo biosynthesis of triglycerides is also known as the phosphatidic acid pathway, and it is mainly associated with the liver and adipose tissue. All membrane-localized enzymes are coloured dark green in the image. First, dihydroxyacetone phosphate (or glycerone phosphate) from glycolysis is used by the cytosolic enzyme glycerol-3-phosphate dehydrogenase [NAD(+)] to synthesize sn-glycerol 3-phosphate. Second, the mitochondrial outer membrane enzyme glycerol-3-phosphate acyltransferase esterifies an acyl-group to the sn-1 position of sn-glycerol 3-phosphate to form 1-acyl-sn-glycerol 3-phosphate (lysophosphatidic acid or LPA). The next three steps are localized to the endoplasmic reticulum membrane. The enzyme 1-acyl-sn-glycerol-3-phosphate acyltransferase converts LPA into phosphatidic acid (1,2-diacyl-sn-glycerol 3-phosphate) by esterifying an acyl-group to the sn-2 position of the glycerol backbone. Next, magnesium-dependent phosphatidate phosphatase catalyzes the conversion of phosphatidic acid into diacylglycerol. Last, the enzyme diacylglycerol O-acyltransferase synthesizes triacylglycerol from diacylglycerol and a fatty acyl-CoA.

## Proteins
Glycerol-3-phosphate acyltransferase 1, mitochondrial (GPAM, Q9HCL2); Glycerol-3-phosphate dehydrogenase [NAD(+)], cytoplasmic (GPD1, P21695); 1-acyl-sn-glycerol-3-phosphate acyltransferase alpha (AGPAT1, Q99943); Diacylglycerol O-acyltransferase 1 (DGAT1, O75907); Phosphatidate phosphatase LPIN1 (LPIN1, Q14693)

## Metabolites
Coenzyme A; DG(20:1(11Z)/20:5(5Z,8Z,11Z,14Z,17Z)/0:0); Dihomo-gamma-Linolenoyl-CoA; Dihydroxyacetone phosphate; Eicosapentaenoyl-CoA; Glycerol 3-phosphate; Gondoyl-CoA; Hydrogen Ion; LPA(20:1(11Z)/0:0); NAD; NADH; PA(20:1(11Z)/20:5(5Z,8Z,11Z,14Z,17Z)); Phosphate; TG(20:1(11Z)/20:5(5Z,8Z,11Z,14Z,17Z)/20:3(8Z,11Z,14Z)); Water

## Reactions and transport
1. NADH + Dihydroxyacetone phosphate + Hydrogen Ion => NAD + Glycerol 3-phosphate; catalysed by Glycerol-3-phosphate dehydrogenase [NAD(+)], cytoplasmic (GPD1)
2. Gondoyl-CoA + Glycerol 3-phosphate => Coenzyme A + LPA(20:1(11Z)/0:0); catalysed by Glycerol-3-phosphate acyltransferase 1, mitochondrial (GPAM)
3. Eicosapentaenoyl-CoA + LPA(20:1(11Z)/0:0) => Coenzyme A + PA(20:1(11Z)/20:5(5Z,8Z,11Z,14Z,17Z)); catalysed by 1-acyl-sn-glycerol-3-phosphate acyltransferase alpha (AGPAT1)
4. Water + PA(20:1(11Z)/20:5(5Z,8Z,11Z,14Z,17Z)) => DG(20:1(11Z)/20:5(5Z,8Z,11Z,14Z,17Z)/0:0) + Phosphate; catalysed by Phosphatidate phosphatase LPIN1 (LPIN1)
5. DG(20:1(11Z)/20:5(5Z,8Z,11Z,14Z,17Z)/0:0) + Dihomo-gamma-Linolenoyl-CoA => Coenzyme A + TG(20:1(11Z)/20:5(5Z,8Z,11Z,14Z,17Z)/20:3(8Z,11Z,14Z)); catalysed by Diacylglycerol O-acyltransferase 1 (DGAT1)

## Linked pathways
Glycolysis via Dihydroxyacetone phosphate

## References
PMID 18238778, PMID 21873652, PMID 16214399, PMID 8944226, PMID 24549054, PMID 7772607, PMID 14702039, PMID 17974005

Pathway: De Novo Triacylglycerol Biosynthesis TG(20:1(11Z)/20:5(5Z,8Z,11Z,14Z,17Z)/20:3(8Z,11Z,14Z)) (SMP0034489, PW035391)